Murein Biosynthesis in Phocaeicola abscessus CCUG 55929
Subsystem of EMBL GEMs Phocaeicola abscessus CCUG 55929, a genome-scale metabolic model of Phocaeicola abscessus CCUG 55929. It holds 12 reactions and 4 genes.
The model file names no subsystems; reactions are grouped by the subsystem or pathway that their identifiers have in BiGG, VMH, KEGG or MetaCyc, so a group may be only a fragment of its pathway.

reaction | equation | compartment | EC | gene rule | PMID
N-Acetylneuraminate pyruvate-lyase | N-Acetyl-D-mannosamine + H2O + Phosphoenolpyruvate -> N-Acetylneuraminate + Phosphate | cytosol | 2.5.1.56 | - | -
Murein D,D-carboxypeptidase (murein5p3p) (periplasm) | H2O + Two linked disacharide pentapeptide and tripeptide murein units (uncrosslinked, middle of chain) -> D-Alanine + Two linked disacharide tetrapeptide and tripeptide murein units (uncrosslinked, middle of chain) | periplasm | 3.4.16.4 | dacB | -
Murein polymerizing transglycosylase | 2 Undecaprenyl-diphospho-N-acetylmuramoyl-(N-acetylglucosamine)-L-ala-D-glu-meso-2,6-diaminopimeloyl-D-ala-D-ala [cytosol] -> 2 H+ [cytosol] + 2 Undecaprenyl diphosphate [cytosol] + Two linked disacharide pentapeptide murein units (uncrosslinked, middle of chain) [periplasm] | several | - | BN102_RS02615 or BN102_RS08915 | -
Murein crosslinking transpeptidase 1A:(A2pm->D-ala) (periplasm) | Two linked disacharide pentapeptide murein units (uncrosslinked, middle of chain) -> D-Alanine + Two disacharide linked murein units, pentapeptide crosslinked tetrapeptide (A2pm->D-ala) (middle of chain) | periplasm | - | mrdA or BN102_RS08915 | -
Murein D,D-carboxypeptidase (murein5px4p) (periplasm) | H2O + Two disacharide linked murein units, pentapeptide crosslinked tetrapeptide (A2pm->D-ala) (middle of chain) -> D-Alanine + Two disacharide linked murein units, tetrapeptide corsslinked tetrapeptide (A2pm->D-ala) (middle of chain) | periplasm | 3.4.16.4 | dacB | -
Murein crosslinking transpeptidase 1B:(A2pm->A2pm) (periplasm) | Two linked disacharide pentapeptide murein units (uncrosslinked, middle of chain) -> D-Alanyl-D-alanine + Two disacharide linked murein units, pentapeptide corsslinked tripeptide (A2pm->A2pm) (middle of chain) | periplasm | - | mrdA or BN102_RS08915 | -
Murein L,D-carboxypeptidase (murein5px3p) (periplasm) | H2O + Two disacharide linked murein units, pentapeptide corsslinked tripeptide (A2pm->A2pm) (middle of chain) -> D-Alanyl-D-alanine + Two disacharide linked murein units, tripeptide crosslinked tripeptide (A2pm->A2pm) (middle of chain) | periplasm | 3.4.17.13 | - | -
Murein D,D-carboxypeptidase (murein5p5p) (periplasm) | H2O + Two linked disacharide pentapeptide murein units (uncrosslinked, middle of chain) -> D-Alanine + Two linked disacharide pentapeptide and tetrapeptide murein units (uncrosslinked, middle of chain) | periplasm | 3.4.16.4 | dacB | -
Murein D,D-carboxypeptidase (murein5p4p) (periplasm) | H2O + Two linked disacharide pentapeptide and tetrapeptide murein units (uncrosslinked, middle of chain) -> D-Alanine + Two linked disacharide tetrapeptide murein units (uncrosslinked, middle of chain) | periplasm | 3.4.16.4 | dacB | -
Murein polymerizing transglycosylase 2 (three linked units) | Undecaprenyl-diphospho-N-acetylmuramoyl-(N-acetylglucosamine)-L-ala-D-glu-meso-2,6-diaminopimeloyl-D-ala-D-ala [cytosol] + Two linked disacharide pentapeptide murein units (uncrosslinked, middle of chain) [periplasm] -> H+ [cytosol] + Undecaprenyl diphosphate [cytosol] + Three linked disacharide pentapeptide murein units (uncrosslinked, middle of chain) [periplasm] | several | - | BN102_RS08915 | -
Murein crosslinking transpeptidase 1A:(A2pm->D-ala) (periplasm) | Three linked disacharide pentapeptide murein units (uncrosslinked, middle of chain) -> 2 D-Alanine + Three disacharide linked murein units (pentapeptide crosslinked tetrapeptide (A2pm->D-ala) tetrapeptide corsslinked tetrapeptide (A2pm->D-ala)) (middle of chain) | periplasm | - | mrdA or BN102_RS08915 | -
Murein D,D-carboxypeptidase (murein5px4px4p) (periplasm) | H2O + Three disacharide linked murein units (pentapeptide crosslinked tetrapeptide (A2pm->D-ala) tetrapeptide corsslinked tetrapeptide (A2pm->D-ala)) (middle of chain) -> D-Alanine + Three disacharide linked murein units (tetrapeptide crosslinked tetrapeptide (A2pm->D-ala) & tetrapeptide corsslinked tetrapeptide (A2pm->D-ala)) (middle of chain) | periplasm | 3.4.16.4 | dacB | -

Genes: mrdA, BN102_RS08915, dacB, BN102_RS02615